One subsystem of KBase model GCF_000019665.1, a genome-scale metabolic model of Methylacidiphilum infernorum V4: 4 reactions and 6 genes.
The model file names no subsystems; reactions are grouped by the subsystem or pathway that their identifiers have in BiGG, VMH, KEGG or MetaCyc, so a group may be only a fragment of its pathway.

1. (2R)-O-phospho-3-sulfolactate sulfo-lyase, EC 4.4.1.19
   Phosphoenolpyruvate + Sulfite -> (2R)-Phosphosulfolactate  (cytosol)
   Genes: MINF_RS04900

2. ATP:D-fructose-6-phosphate 1-phosphotransferase, EC 2.7.1.11
   ATP + D-fructose-6-phosphate <-> ADP + H+ + D-fructose-1,6-bisphosphate  (cytosol)
   Genes: MINF_RS09350

3. D-Fructose-1,6-bisphosphate 1-phosphohydrolase, EC 3.1.3.11
   H2O + D-fructose-1,6-bisphosphate -> Phosphate + D-fructose-6-phosphate  (cytosol)
   Genes: MINF_RS06020 or MINF_RS07470

4. D-fructose-1,6-bisphosphate D-glyceraldehyde-3-phosphate-lyase (glycerone-phosphate-forming), EC 4.1.2.13
   D-fructose-1,6-bisphosphate <-> Glycerone-phosphate + Glyceraldehyde3-phosphate  (cytosol)
   Genes: MINF_RS01265 or MINF_RS09380

Subsystem: Methane metabolism